Gut microbiome atlas model msp_0567: Inositol phosphate metabolism
Organism: Firmicutes bacterium CAG:475 (metagenomic species pangenome msp_0567)
3 reactions.
The model file names no subsystems; reactions are grouped by the subsystem or pathway that their identifiers have in BiGG, VMH, KEGG or MetaCyc, so a group may be only a fragment of its pathway.

- H2O + Inositol 4-phosphate => Phosphate + H+ + L-Inositol in the cytosol. myo-Inositol 4-phosphate phosphahydrolase (EC 3.1.3.25), no gene assigned.
- H2O + 1-Phosphatidyl-myo-inositol => Inositol 1-phosphate + 1,2-Diacyl-sn-glycerol in the cytosol. 1-Phosphatidyl-D-myo-inositol inositolphosphohydrolase (EC 3.1.4.3, 4.6.1.13), no gene assigned.
- H2O + Inositol 1-phosphate => Phosphate + H+ + L-Inositol in the cytosol. myo-Inositol 1-phosphate phosphahydrolase (EC 3.1.3.25), no gene assigned.